One carbon pool by folate in Lactobacillus iners
Subsystem of Lactobacillus iners LactinV 03V1-b (Tjmoutinho/Lactobacillus), a genome-scale metabolic model of Lactobacillus iners. It holds 8 reactions and 5 genes.
The model file names no subsystems; reactions are grouped by the subsystem or pathway that their identifiers have in BiGG, VMH, KEGG or MetaCyc, so a group may be only a fragment of its pathway.

reaction | equation | compartment | EC | gene rule | PMID
5,10-methylenetetrahydrofolate:NADP+ oxidoreductase | NADP + 5-10-Methylenetetrahydrofolate <=> NADPH + 5-10-Methenyltetrahydrofolate | cytosol | 1.5.1.5 | 879298_._3_._peg_._570 and 879298_._3_._peg_._570 | -
5,10-Methenyltetrahydrofolate 5-hydrolase(decyclizing) | H2O + 5-10-Methenyltetrahydrofolate <=> H+ + 10-Formyltetrahydrofolate | cytosol | 3.5.4.9 | 879298_._3_._peg_._1411 or (879298_._3_._peg_._570 and 879298_._3_._peg_._570) | -
Formate:tetrahydrofolate ligase (ADP-forming) | ATP + Formate + Tetrahydrofolate <=> ADP + Phosphate + 10-Formyltetrahydrofolate | cytosol | 6.3.4.3 | 879298_._3_._peg_._1411 | -
5-Formyltetrahydrofolate:L-glutamate N-formiminotransferase | L-Glutamate + 5-Formyltetrahydrofolate <=> H+ + Tetrahydrofolate + N-Formyl-L-glutamate | cytosol | 2.1.2.5 | 879298_._3_._peg_._447 | -
5,6,7,8-Tetrahydrofolate:NADP+ oxidoreductase | NADP + Tetrahydrofolate <=> NADPH + H+ + Dihydrofolate | cytosol | 1.5.1.3 | 879298_._3_._peg_._1363 | -
Dihydrofolate:NADP+ oxidoreductase | NADP + Dihydrofolate <=> NADPH + H+ + Folate | cytosol | 1.5.1.3 | 879298_._3_._peg_._1363 | -
5-Formyltetrahydrofolate cyclo-ligase (ADP-forming) | ATP + 5-Formyltetrahydrofolate => ADP + Phosphate + 5-10-Methenyltetrahydrofolate | cytosol | 6.3.3.2 | 879298_._3_._peg_._283 | -
5-methyltetrahydrofolate:NAD+ oxidoreductase | NADH + H+ + 5-10-Methylenetetrahydrofolate => NAD + 5-Methyltetrahydrofolate | cytosol | 1.5.1.20 | - | -

Genes: 879298_._3_._peg_._570, 879298_._3_._peg_._447, 879298_._3_._peg_._1411, 879298_._3_._peg_._283, 879298_._3_._peg_._1363